Fatty acid biosynthesis - Herbaspirillum sp. DW155
KEGG pathway hew00061
Organism: Herbaspirillum sp. DW155 (Prokaryotes > Bacteria > Betaproteobacteria > Herbaspirillum)
The steps and any description are KEGG's general ones. This genome's genes are matched to them by orthology.
Class: Metabolism > Lipid metabolism

[Fatty acid biosynthesis, elongation (module M00083, complete in this genome)]
1) Acetyl-[acyl-carrier protein] + Malonyl-[acyl-carrier protein] => Acetoacetyl-[acp]. Acetyl-[acyl-carrier protein] + Malonyl-[acyl-carrier protein] <=> Acetoacetyl-[acp] + CO2 + Acyl-carrier protein (R04355, EC 2.3.1.179). Catalysed by 3-oxoacyl-[acyl-carrier-protein] synthase II: fabF (HBDW_18030).
2) Acetoacetyl-[acp] <=> (3R)-3-Hydroxybutanoyl-[acyl-carrier protein]. (3R)-3-Hydroxybutanoyl-[acyl-carrier protein] + NADP+ <=> Acetoacetyl-[acp] + NADPH + H+ (R04533, EC 1.1.1.100). Catalysed by 3-oxoacyl-[acyl-carrier protein] reductase: HBDW_12140, fabG (HBDW_18010), HBDW_21900, HBDW_29370.
3) (3R)-3-Hydroxybutanoyl-[acyl-carrier protein] <=> But-2-enoyl-[acyl-carrier protein]. (3R)-3-Hydroxybutanoyl-[acyl-carrier protein] <=> But-2-enoyl-[acyl-carrier protein] + H2O (R04428, EC 4.2.1.59). Catalysed by 3-hydroxyacyl-[acyl-carrier-protein] dehydratase: fabZ (HBDW_21230).
4) But-2-enoyl-[acyl-carrier protein] <=> Butyryl-[acp]. Butyryl-[acp] + NAD+ <=> But-2-enoyl-[acyl-carrier protein] + NADH + H+ (R04429, EC 1.3.1.9). Catalysed by enoyl-[acyl-carrier protein] reductase I: fabI (HBDW_35590). Alternatively: Butyryl-[acp] + NADP+ <=> But-2-enoyl-[acyl-carrier protein] + NADPH + H+ (R04430, EC 1.3.1.10). Catalysed by enoyl-[acyl-carrier protein] reductase I: fabI.
5) Butyryl-[acp] + Malonyl-[acyl-carrier protein] => 3-Oxohexanoyl-[acp]. Butyryl-[acp] + Malonyl-[acyl-carrier protein] <=> 3-Oxohexanoyl-[acp] + CO2 + Acyl-carrier protein (R04952, EC 2.3.1.179). Catalysed by 3-oxoacyl-[acyl-carrier-protein] synthase II: fabF.
6) 3-Oxohexanoyl-[acp] <=> (3R)-3-Hydroxyhexanoyl-[acyl-carrier protein]. (3R)-3-Hydroxyhexanoyl-[acyl-carrier protein] + NADP+ <=> 3-Oxohexanoyl-[acp] + NADPH + H+ (R04953, EC 1.1.1.100). Catalysed by 3-oxoacyl-[acyl-carrier protein] reductase: HBDW_12140, fabG, HBDW_21900, HBDW_29370.
7) (3R)-3-Hydroxyhexanoyl-[acyl-carrier protein] <=> trans-Hex-2-enoyl-[acp]. (3R)-3-Hydroxyhexanoyl-[acyl-carrier protein] <=> trans-Hex-2-enoyl-[acp] + H2O (R04954, EC 4.2.1.59). Catalysed by 3-hydroxyacyl-[acyl-carrier-protein] dehydratase: fabZ.
8) trans-Hex-2-enoyl-[acp] <=> Hexanoyl-[acp]. Hexanoyl-[acp] + NAD+ <=> trans-Hex-2-enoyl-[acp] + NADH + H+ (R04955, EC 1.3.1.9). Catalysed by enoyl-[acyl-carrier protein] reductase I: fabI. Alternatively: Hexanoyl-[acp] + NADP+ <=> trans-Hex-2-enoyl-[acp] + NADPH + H+ (R04956, EC 1.3.1.10). Catalysed by enoyl-[acyl-carrier protein] reductase I: fabI.
9) Hexanoyl-[acp] + Malonyl-[acyl-carrier protein] => 3-Oxooctanoyl-[acp]. Hexanoyl-[acp] + Malonyl-[acyl-carrier protein] <=> 3-Oxooctanoyl-[acp] + CO2 + Acyl-carrier protein (R04957, EC 2.3.1.179). Catalysed by 3-oxoacyl-[acyl-carrier-protein] synthase II: fabF.
10) 3-Oxooctanoyl-[acp] <=> (3R)-3-Hydroxyoctanoyl-[acyl-carrier protein]. (3R)-3-Hydroxyoctanoyl-[acyl-carrier protein] + NADP+ <=> 3-Oxooctanoyl-[acp] + NADPH + H+ (R04536, EC 1.1.1.100). Catalysed by 3-oxoacyl-[acyl-carrier protein] reductase: HBDW_12140, fabG, HBDW_21900, HBDW_29370.
11) (3R)-3-Hydroxyoctanoyl-[acyl-carrier protein] <=> trans-Oct-2-enoyl-[acp]. (3R)-3-Hydroxyoctanoyl-[acyl-carrier protein] <=> trans-Oct-2-enoyl-[acp] + H2O (R04537, EC 4.2.1.59). Catalysed by 3-hydroxyacyl-[acyl-carrier-protein] dehydratase: fabZ.
12) trans-Oct-2-enoyl-[acp] <=> Octanoyl-[acp]. Octanoyl-[acp] + NAD+ <=> trans-Oct-2-enoyl-[acp] + NADH + H+ (R04958, EC 1.3.1.9). Catalysed by enoyl-[acyl-carrier protein] reductase I: fabI. Alternatively: Octanoyl-[acp] + NADP+ <=> trans-Oct-2-enoyl-[acp] + NADPH + H+ (R04959, EC 1.3.1.10). Catalysed by enoyl-[acyl-carrier protein] reductase I: fabI.
13) Octanoyl-[acp] + Malonyl-[acyl-carrier protein] => 3-Oxodecanoyl-[acp]. Octanoyl-[acp] + Malonyl-[acyl-carrier protein] <=> 3-Oxodecanoyl-[acp] + CO2 + Acyl-carrier protein (R04960, EC 2.3.1.179). Catalysed by 3-oxoacyl-[acyl-carrier-protein] synthase II: fabF.
14) 3-Oxodecanoyl-[acp] <=> (3R)-3-Hydroxydecanoyl-[acyl-carrier protein]. (3R)-3-Hydroxydecanoyl-[acyl-carrier protein] + NADP+ <=> 3-Oxodecanoyl-[acp] + NADPH (R04534, EC 1.1.1.100). Catalysed by 3-oxoacyl-[acyl-carrier protein] reductase: HBDW_12140, fabG, HBDW_21900, HBDW_29370.
15) (3R)-3-Hydroxydecanoyl-[acyl-carrier protein] <=> trans-Dec-2-enoyl-[acp]. (3R)-3-Hydroxydecanoyl-[acyl-carrier protein] <=> trans-Dec-2-enoyl-[acp] + H2O (R04535, EC 4.2.1.59). Catalysed by 3-hydroxyacyl-[acyl-carrier-protein] dehydratase: fabZ.
16) trans-Dec-2-enoyl-[acp] <=> Decanoyl-[acp]. Decanoyl-[acp] + NAD+ <=> trans-Dec-2-enoyl-[acp] + NADH + H+ (R04961, EC 1.3.1.9). Catalysed by enoyl-[acyl-carrier protein] reductase I: fabI. Alternatively: Decanoyl-[acp] + NADP+ <=> trans-Dec-2-enoyl-[acp] + NADPH + H+ (R04962, EC 1.3.1.10). Catalysed by enoyl-[acyl-carrier protein] reductase I: fabI.
17) Decanoyl-[acp] + Malonyl-[acyl-carrier protein] => 3-Oxododecanoyl-[acp]. Decanoyl-[acp] + Malonyl-[acyl-carrier protein] <=> 3-Oxododecanoyl-[acp] + CO2 + Acyl-carrier protein (R04963, EC 2.3.1.179). Catalysed by 3-oxoacyl-[acyl-carrier-protein] synthase II: fabF.
18) 3-Oxododecanoyl-[acp] <=> (3R)-3-Hydroxydodecanoyl-[acyl-carrier protein]. (3R)-3-Hydroxydodecanoyl-[acyl-carrier protein] + NADP+ <=> 3-Oxododecanoyl-[acp] + NADPH + H+ (R04964, EC 1.1.1.100). Catalysed by 3-oxoacyl-[acyl-carrier protein] reductase: HBDW_12140, fabG, HBDW_21900, HBDW_29370.
19) (3R)-3-Hydroxydodecanoyl-[acyl-carrier protein] <=> trans-Dodec-2-enoyl-[acp]. (3R)-3-Hydroxydodecanoyl-[acyl-carrier protein] <=> trans-Dodec-2-enoyl-[acp] + H2O (R04965, EC 4.2.1.59). Catalysed by 3-hydroxyacyl-[acyl-carrier-protein] dehydratase: fabZ.
20) trans-Dodec-2-enoyl-[acp] <=> Dodecanoyl-[acyl-carrier protein]. Dodecanoyl-[acyl-carrier protein] + NAD+ <=> trans-Dodec-2-enoyl-[acp] + NADH + H+ (R04724, EC 1.3.1.9). Catalysed by enoyl-[acyl-carrier protein] reductase I: fabI. Alternatively: Dodecanoyl-[acyl-carrier protein] + NADP+ <=> trans-Dodec-2-enoyl-[acp] + NADPH + H+ (R04725, EC 1.3.1.10). Catalysed by enoyl-[acyl-carrier protein] reductase I: fabI.
21) Dodecanoyl-[acyl-carrier protein] + Malonyl-[acyl-carrier protein] => 3-Oxotetradecanoyl-[acp]. Dodecanoyl-[acyl-carrier protein] + Malonyl-[acyl-carrier protein] <=> 3-Oxotetradecanoyl-[acp] + CO2 + Acyl-carrier protein (R04726, EC 2.3.1.179). Catalysed by 3-oxoacyl-[acyl-carrier-protein] synthase II: fabF.
22) 3-Oxotetradecanoyl-[acp] <=> (3R)-3-Hydroxytetradecanoyl-[acyl-carrier protein]. (3R)-3-Hydroxytetradecanoyl-[acyl-carrier protein] + NADP+ <=> 3-Oxotetradecanoyl-[acp] + NADPH + H+ (R04566, EC 1.1.1.100). Catalysed by 3-oxoacyl-[acyl-carrier protein] reductase: HBDW_12140, fabG, HBDW_21900, HBDW_29370.
23) (3R)-3-Hydroxytetradecanoyl-[acyl-carrier protein] <=> trans-Tetradec-2-enoyl-[acp]. (3R)-3-Hydroxytetradecanoyl-[acyl-carrier protein] <=> trans-Tetradec-2-enoyl-[acp] + H2O (R04568, EC 4.2.1.59). Catalysed by 3-hydroxyacyl-[acyl-carrier-protein] dehydratase: fabZ.
24) trans-Tetradec-2-enoyl-[acp] <=> Tetradecanoyl-[acp]. Tetradecanoyl-[acp] + NAD+ <=> trans-Tetradec-2-enoyl-[acp] + NADH + H+ (R04966, EC 1.3.1.9). Catalysed by enoyl-[acyl-carrier protein] reductase I: fabI. Alternatively: Tetradecanoyl-[acp] + NADP+ <=> trans-Tetradec-2-enoyl-[acp] + NADPH + H+ (R04967, EC 1.3.1.10). Catalysed by enoyl-[acyl-carrier protein] reductase I: fabI.
25) Tetradecanoyl-[acp] + Malonyl-[acyl-carrier protein] => 3-Oxohexadecanoyl-[acp]. Tetradecanoyl-[acp] + Malonyl-[acyl-carrier protein] <=> 3-Oxohexadecanoyl-[acp] + CO2 + Acyl-carrier protein (R04968, EC 2.3.1.179). Catalysed by 3-oxoacyl-[acyl-carrier-protein] synthase II: fabF.
26) 3-Oxohexadecanoyl-[acp] <=> (3R)-3-Hydroxypalmitoyl-[acyl-carrier protein]. (3R)-3-Hydroxypalmitoyl-[acyl-carrier protein] + NADP+ <=> 3-Oxohexadecanoyl-[acp] + NADPH + H+ (R04543, EC 1.1.1.100). Catalysed by 3-oxoacyl-[acyl-carrier protein] reductase: HBDW_12140, fabG, HBDW_21900, HBDW_29370.
27) (3R)-3-Hydroxypalmitoyl-[acyl-carrier protein] <=> trans-Hexadec-2-enoyl-[acp]. (3R)-3-Hydroxypalmitoyl-[acyl-carrier protein] <=> trans-Hexadec-2-enoyl-[acp] + H2O (R04544, EC 4.2.1.59). Catalysed by 3-hydroxyacyl-[acyl-carrier-protein] dehydratase: fabZ.
28) trans-Hexadec-2-enoyl-[acp] <=> Hexadecanoyl-[acp]. Hexadecanoyl-[acp] + NAD+ <=> trans-Hexadec-2-enoyl-[acp] + NADH + H+ (R04969, EC 1.3.1.9). Catalysed by enoyl-[acyl-carrier protein] reductase I: fabI. Alternatively: Hexadecanoyl-[acp] + NADP+ <=> trans-Hexadec-2-enoyl-[acp] + NADPH + H+ (R04970, EC 1.3.1.10). Catalysed by enoyl-[acyl-carrier protein] reductase I: fabI.

[Fatty acid biosynthesis, initiation (module M00082, complete in this genome)]
1) Acetyl-CoA <=> Malonyl-CoA. ATP + Acetyl-CoA + HCO3- <=> ADP + Orthophosphate + Malonyl-CoA (R00742, EC 6.4.1.2). Catalysed by acetyl-CoA carboxylase, biotin carboxylase subunit: accC (HBDW_03670), HBDW_42490; acetyl-CoA carboxylase carboxyl transferase subunit alpha: HBDW_17330; acetyl-CoA carboxylase carboxyl transferase subunit beta: accD (HBDW_33920); acetyl-CoA carboxylase biotin carboxyl carrier protein: accB (HBDW_03680), HBDW_42480.
2) Malonyl-CoA => Malonyl-[acyl-carrier protein]. Malonyl-CoA + Acyl-carrier protein <=> CoA + Malonyl-[acyl-carrier protein] (R01626, EC 2.3.1.39). Catalysed by [acyl-carrier-protein] S-malonyltransferase: fabD (HBDW_18000), HBDW_28560.
3) From the substrate of step 1: Acetyl-CoA => Acetyl-[acyl-carrier protein]. Reaction R01624. No gene is listed for this step.
4) Acetyl-[acyl-carrier protein] + Malonyl-[acyl-carrier protein] => Acetoacetyl-[acp]. Reaction R04355 (fabF), as in step 1 of module M00083.
Alternative to steps 3-4: Acetyl-CoA + Malonyl-[acyl-carrier protein] => Acetoacetyl-[acp]. Acetyl-CoA + Malonyl-[acyl-carrier protein] <=> Acetoacetyl-[acp] + CoA + CO2 (R10707, EC 2.3.1.180). Catalysed by 3-oxoacyl-[acyl-carrier-protein] synthase III: HBDW_17990.

[Further reactions]
Hexadecanoic acid => Palmitoyl-CoA. ATP + Hexadecanoic acid + CoA <=> AMP + Palmitoyl-CoA + Diphosphate (R01280, EC 6.2.1.3). Catalysed by long-chain-fatty-acid---CoA ligase: HBDW_27500, HBDW_39560.
Acyl-[acyl-carrier protein] + Malonyl-[acyl-carrier protein] => 3-Oxoacyl-[acyl-carrier protein]. Acyl-[acyl-carrier protein] + Malonyl-[acyl-carrier protein] <=> 3-Oxoacyl-[acyl-carrier protein] + CO2 + Acyl-carrier protein (R02768, EC 2.3.1.179). Catalysed by 3-oxoacyl-[acyl-carrier-protein] synthase II: fabF.
3-Oxoacyl-[acyl-carrier protein] <=> (3R)-3-Hydroxyacyl-[acyl-carrier protein]. (3R)-3-Hydroxyacyl-[acyl-carrier protein] + NADP+ <=> 3-Oxoacyl-[acyl-carrier protein] + NADPH + H+ (R02767, EC 1.1.1.100). Catalysed by 3-oxoacyl-[acyl-carrier protein] reductase: HBDW_12140, fabG, HBDW_21900, HBDW_29370.
(3R)-3-Hydroxyacyl-[acyl-carrier protein] <=> trans-2,3-Dehydroacyl-[acyl-carrier protein]. (3R)-3-Hydroxyacyl-[acyl-carrier protein] <=> trans-2,3-Dehydroacyl-[acyl-carrier protein] + H2O (R10208, EC 4.2.1.59). Catalysed by 3-hydroxyacyl-[acyl-carrier-protein] dehydratase: fabZ.
trans-2,3-Dehydroacyl-[acyl-carrier protein] <=> Acyl-[acyl-carrier protein]. Acyl-[acyl-carrier protein] + NAD+ <=> trans-2,3-Dehydroacyl-[acyl-carrier protein] + NADH + H+ (R01403, EC 1.3.1.9). Catalysed by enoyl-[acyl-carrier protein] reductase I: fabI.
trans-2,3-Dehydroacyl-[acyl-carrier protein] <=> Acyl-[acyl-carrier protein]. Acyl-[acyl-carrier protein] + NADP+ <=> trans-2,3-Dehydroacyl-[acyl-carrier protein] + NADPH + H+ (R01404, EC 1.3.1.10). Catalysed by enoyl-[acyl-carrier protein] reductase I: fabI.
Hexadecanoyl-[acp] + Malonyl-[acyl-carrier protein] => 3-Oxostearoyl-[acp]. Hexadecanoyl-[acp] + Malonyl-[acyl-carrier protein] <=> 3-Oxostearoyl-[acp] + Acyl-carrier protein + CO2 (R07762, EC 2.3.1.179). Catalysed by 3-oxoacyl-[acyl-carrier-protein] synthase II: fabF.
3-Oxostearoyl-[acp] <=> (3R)-3-Hydroxyoctadecanoyl-[acyl-carrier protein]. 3-Oxostearoyl-[acp] + NADPH + H+ <=> (3R)-3-Hydroxyoctadecanoyl-[acyl-carrier protein] + NADP+ (R07763, EC 1.1.1.100). Catalysed by 3-oxoacyl-[acyl-carrier protein] reductase: HBDW_12140, fabG, HBDW_21900, HBDW_29370.
(3R)-3-Hydroxyoctadecanoyl-[acyl-carrier protein] <=> (2E)-Octadecenoyl-[acp]. (3R)-3-Hydroxyoctadecanoyl-[acyl-carrier protein] <=> (2E)-Octadecenoyl-[acp] + H2O (R07764, EC 2.3.1.-, 4.2.1.-). Catalysed by 3-hydroxyacyl-[acyl-carrier-protein] dehydratase: fabZ.
(2E)-Octadecenoyl-[acp] <=> Octadecanoyl-[acyl-carrier protein]. (2E)-Octadecenoyl-[acp] + NADH + H+ <=> Octadecanoyl-[acyl-carrier protein] + NAD+ (R07765, EC 1.3.1.9). Catalysed by enoyl-[acyl-carrier protein] reductase I: fabI.
Long-chain fatty acid => Long-chain acyl-CoA. ATP + Long-chain fatty acid + CoA <=> AMP + Diphosphate + Long-chain acyl-CoA (R00390, EC 6.2.1.3). Catalysed by long-chain-fatty-acid---CoA ligase: HBDW_27500, HBDW_39560.

[Other genes on the map]
acpP (HBDW_18020): (GenBank) acyl carrier protein [K02078]

[Modules complete in this genome]
beta-Oxidation, acyl-CoA synthesis (M00086)
Fatty acid biosynthesis, initiation (M00082)
Fatty acid biosynthesis, elongation (M00083)
